Tyrosine metabolism in Acetobacter pasteurianus (strain NBRC 3283 / LMG 1513 / CCTM 1153)
Subsystem of Path2Models BMID000000141044, a genome-scale metabolic model of Acetobacter pasteurianus (strain NBRC 3283 / LMG 1513 / CCTM 1153). It holds 8 reactions and 31 genes.
The model assigns no subsystems; reactions are grouped by the KEGG pathway of their KEGG reaction, so a group may be only a fragment of its pathway. Arrows are two-way because the pipeline did not curate directions.

reaction | equation | compartment | EC | gene rule | PMID
Succinate-semialdehyde:NADP+ oxidoreductase | 2 H(+) + succinate(2-) + NADPH ⇌ 4-oxobutanoate + H2O + NADP(+) | intracellular | 1.2.1.16, 1.2.1.79 | APA01_00240 or APA01_13150 or APA01_20540 or APA01_22400 or APA01_40440 or MetaCyc_GI0T_2056_MONOMER | -
Succinate-semialdehyde:NAD+ oxidoreductase | 2 H(+) + NADH(2-) + succinate(2-) ⇌ 4-oxobutanoate + H2O + NAD(+) | intracellular | 1.2.1.16, 1.2.1.24 | APA01_00240 or APA01_13150 or APA01_20540 or APA01_22400 or APA01_40440 or MetaCyc_GI0T_1744_MONOMER | -
3,4-dihydroxyphenylethyleneglycol:NAD+ oxidoreductase | 3,4-dihydroxyphenylethyleneglycol + NAD(+) ⇌ H(+) + NADH(2-) + 3,4-dihydroxymandelaldehyde | intracellular | 1.1.1.1 | APA01_00250 or APA01_08590 or APA01_12700 or MetaCyc_GI0T_2896_MONOMER or MetaCyc_GI0T_2743_MONOMER or MetaCyc_GI0T_25_MONOMER or MetaCyc_GI0T_86_MONOMER or MetaCyc_GI0T_87_MONOMER or MetaCyc_GI0T_325_MONOMER or MetaCyc_GI0T_465_MONOMER or MetaCyc_GI0T_707_MONOMER or MetaCyc_GI0T_859_MONOMER or MetaCyc_GI0T_1272_MONOMER or MetaCyc_GI0T_1392_MONOMER or MetaCyc_GI0T_1564_MONOMER or MetaCyc_GI0T_2214_MONOMER or MetaCyc_GI0T_2326_MONOMER or MetaCyc_GI0T_2488_MONOMER | -
4-Hydroxyphenylethanol:NAD+ oxidoreductase | H(+) + NADH(2-) + (4-hydroxyphenyl)acetaldehyde ⇌ 2-(4-hydroxyphenyl)ethanol + NAD(+) | intracellular | 1.1.1.1, 1.1.1.90 | MetaCyc_GI0T_2896_MONOMER or MetaCyc_GI0T_2743_MONOMER or MetaCyc_GI0T_25_MONOMER or MetaCyc_GI0T_86_MONOMER or MetaCyc_GI0T_87_MONOMER or MetaCyc_GI0T_325_MONOMER or MetaCyc_GI0T_465_MONOMER or MetaCyc_GI0T_707_MONOMER or MetaCyc_GI0T_859_MONOMER or MetaCyc_GI0T_1272_MONOMER or MetaCyc_GI0T_1392_MONOMER or MetaCyc_GI0T_1564_MONOMER or MetaCyc_GI0T_2214_MONOMER or MetaCyc_GI0T_2326_MONOMER or MetaCyc_GI0T_2488_MONOMER | -
4-hydroxy-2-oxo-heptandioate succinate semialdehyde-lyase (pyruvate-forming) | 4-oxobutanoate + pyruvate ⇌ 4-hydroxy-2-ketopimelate | intracellular | 4.1.2.-, 4.1.2.n4 | APA01_13850 or MetaCyc_GI0T_1387_MONOMER | -
L-tyrosine:2-oxoglutarate aminotransferase | 2-oxoglutarate + L-tyrosine zwitterion ⇌ 3-(4-hydroxyphenyl)pyruvate + L-glutamate | intracellular | 2.6.1.1, 2.6.1.5, 2.6.1.57, 2.6.1.9 | APA01_19530 or APA01_19540 or APA01_20750 or APA01_23090 | -
L-Tyrosine:oxygen oxidoreductase (deaminating) | H(+) + H2O + dioxygen + L-tyrosine zwitterion ⇌ H(+) + NH4(+) + 3-(4-hydroxyphenyl)pyruvate + hydrogen peroxide | intracellular | 1.4.3.2 | APA01_19530 or APA01_19540 or APA01_20750 or APA01_23090 | -
L-tyrosine:pyruvate aminotransferase | pyruvate + L-tyrosine zwitterion ⇌ 3-(4-hydroxyphenyl)pyruvate + L-alanine zwitterion | intracellular | 2.6.1.58 | APA01_19530 or APA01_19540 or APA01_20750 or APA01_23090 | -